De Novo Triacylglycerol Biosynthesis TG(20:0/19:0/i-24:0) (SMP0033776, PW034678)

Organism: Homo sapiens
Category: Metabolite Pathway / Metabolic

Summary:
A triglyceride (TG, triacylglycerol, TAG, or triacylglyceride) is an ester derived from glycerol and three fatty acids. Triglycerides are the main constituents of body fat in humans and other animals, as well as vegetable fat. They are also present in the blood to enable the bidirectional transference of adipose fat and blood glucose from the liver, and are a major component of human skin oils. (Wikipedia) De novo biosynthesis of triglycerides is also known as the phosphatidic acid pathway, and it is mainly associated with the liver and adipose tissue. All membrane-localized enzymes are coloured dark green in the image. First, dihydroxyacetone phosphate (or glycerone phosphate) from glycolysis is used by the cytosolic enzyme glycerol-3-phosphate dehydrogenase [NAD(+)] to synthesize sn-glycerol 3-phosphate. Second, the mitochondrial outer membrane enzyme glycerol-3-phosphate acyltransferase esterifies an acyl-group to the sn-1 position of sn-glycerol 3-phosphate to form 1-acyl-sn-glycerol 3-phosphate (lysophosphatidic acid or LPA). The next three steps are localized to the endoplasmic reticulum membrane. The enzyme 1-acyl-sn-glycerol-3-phosphate acyltransferase converts LPA into phosphatidic acid (1,2-diacyl-sn-glycerol 3-phosphate) by esterifying an acyl-group to the sn-2 position of the glycerol backbone. Next, magnesium-dependent phosphatidate phosphatase catalyzes the conversion of phosphatidic acid into diacylglycerol. Last, the enzyme diacylglycerol O-acyltransferase synthesizes triacylglycerol from diacylglycerol and a fatty acyl-CoA.

Proteins:
Glycerol-3-phosphate acyltransferase 1, mitochondrial (GPAM, Q9HCL2); Glycerol-3-phosphate dehydrogenase [NAD(+)], cytoplasmic (GPD1, P21695); 1-acyl-sn-glycerol-3-phosphate acyltransferase alpha (AGPAT1, Q99943); Diacylglycerol O-acyltransferase 1 (DGAT1, O75907); Phosphatidate phosphatase LPIN1 (LPIN1, Q14693)

Metabolites:
Coenzyme A; DG(20:0/19:0/0:0); Dihydroxyacetone phosphate; Eicosanoyl-CoA; Glycerol 3-phosphate; Hydrogen Ion; Isotetracosanoyl-CoA; LPA(20:0/0:0); NAD; NADH; Nonadecanoyl-CoA; PA(20:0/19:0); Phosphate; TG(20:0/19:0/i-24:0); Water

Reactions and transport:
1. NADH + Dihydroxyacetone phosphate + Hydrogen Ion => NAD + Glycerol 3-phosphate; catalyst: Glycerol-3-phosphate dehydrogenase [NAD(+)], cytoplasmic (GPD1)
2. Eicosanoyl-CoA + Glycerol 3-phosphate => Coenzyme A + LPA(20:0/0:0); catalyst: Glycerol-3-phosphate acyltransferase 1, mitochondrial (GPAM)
3. LPA(20:0/0:0) + Nonadecanoyl-CoA => Coenzyme A + PA(20:0/19:0); catalyst: 1-acyl-sn-glycerol-3-phosphate acyltransferase alpha (AGPAT1)
4. Water + PA(20:0/19:0) => DG(20:0/19:0/0:0) + Phosphate; catalyst: Phosphatidate phosphatase LPIN1 (LPIN1)
5. Isotetracosanoyl-CoA + DG(20:0/19:0/0:0) => Coenzyme A + TG(20:0/19:0/i-24:0); catalyst: Diacylglycerol O-acyltransferase 1 (DGAT1)

Linked pathways:
Glycolysis via Dihydroxyacetone phosphate

References:
PMID 18238778, PMID 21873652, PMID 16214399, PMID 8944226, PMID 24549054, PMID 7772607, PMID 14702039, PMID 17974005